Threonine and Lysine Metabolism in an organism or community that the file does not name
Subsystem of GCF_039832195.1 (pascalaldo/bigg_models_data), a genome-scale metabolic model of an organism or community that the file does not name. It holds 15 reactions and 21 genes.
The model file names no subsystems; reactions are grouped by the subsystem or pathway that their identifiers have in BiGG, VMH, KEGG or MetaCyc, so a group may be only a fragment of its pathway.

- L-Aspartate + ATP <-> 4-Phospho-L-aspartate + ADP in the cytosol. Aspartate kinase (EC 2.7.2.4), encoded by CLOINNGCF_039832195_01455 or CLOINNGCF_039832195_04485 or CLOINNGCF_039832195_05440 or CLOINNGCF_039832195_15265.
- L-Aspartate 4-semialdehyde + NADP+ + Phosphate <-> 4-Phospho-L-aspartate + H+ + NADPH in the cytosol. Aspartate-semialdehyde dehydrogenase (EC 1.2.1.11), encoded by CLOINNGCF_039832195_15270.
- L-Allo-threonine + NADP+ <-> L-2-Amino-3-oxobutanoate + H+ + NADPH in the cytosol. L-allo-threonine dehydrogenase (EC 1.1.1.381), encoded by CLOINNGCF_039832195_02100.
- L-Homoserine + NADP+ <-> L-Aspartate 4-semialdehyde + H+ + NADPH in the cytosol. Homoserine dehydrogenase (NADPH) (EC 1.1.1.3), encoded by CLOINNGCF_039832195_15260.
- L-Aspartate 4-semialdehyde + Pyruvate -> 2,3-Dihydrodipicolinate + 2 H2O + H+ in the cytosol. Dihydrodipicolinate synthase, encoded by CLOINNGCF_039832195_01445 or CLOINNGCF_039832195_09450 or CLOINNGCF_039832195_16100.
- 2,3-Dihydrodipicolinate + H+ + NADPH -> NADP+ + 2,3,4,5-Tetrahydrodipicolinate in the cytosol. Dihydrodipicolinate reductase (NADPH) (EC 1.3.1.26), encoded by CLOINNGCF_039832195_01440.
- H2O + Succinyl-CoA + 2,3,4,5-Tetrahydrodipicolinate -> CoA + N-Succinyl-2-L-amino-6-oxoheptanedioate in the cytosol. Tetrahydrodipicolinate succinylase (EC 2.3.1.117), encoded by CLOINNGCF_039832195_01435.
- 2-Oxoglutarate + N-Succinyl-LL-2,6-diaminoheptanedioate <-> L-Glutamate + N-Succinyl-2-L-amino-6-oxoheptanedioate in the cytosol. Succinyldiaminopimelate transaminase (EC 2.6.1.17), encoded by CLOINNGCF_039832195_05145 or CLOINNGCF_039832195_10800.
- ATP + L-Homoserine -> ADP + H+ + O-Phospho-L-homoserine in the cytosol. Homoserine kinase (EC 2.7.1.39), encoded by CLOINNGCF_039832195_15250.
- H2O + O-Phospho-L-homoserine -> Phosphate + L-Threonine in the cytosol. Threonine synthase (EC 4.2.3.1), encoded by CLOINNGCF_039832195_15255.
- L-Threonine -> Acetaldehyde + Glycine in the cytosol. Threonine aldolase (EC 4.1.2.48, 4.1.2.5), encoded by CLOINNGCF_039832195_10880.
- H2O + N-Succinyl-LL-2,6-diaminoheptanedioate -> LL-2,6-Diaminoheptanedioate + Succinate in the cytosol. Succinyl-diaminopimelate desuccinylase (EC 3.5.1.18), encoded by CLOINNGCF_039832195_01475 or CLOINNGCF_039832195_09395.
- LL-2,6-Diaminoheptanedioate <-> Meso-2,6-Diaminoheptanedioate in the cytosol. Diaminopimelate epimerase (EC 5.1.1.7), encoded by CLOINNGCF_039832195_01450.
- Meso-2,6-Diaminoheptanedioate + H+ -> CO2 + L-Lysine in the cytosol. Diaminopimelate decarboxylase (EC 4.1.1.20), encoded by CLOINNGCF_039832195_01460.
- L-Allo-threonine -> Acetaldehyde + Glycine in the cytosol. L-allo-Threonine Aldolase, no gene assigned.

Genes: CLOINNGCF_039832195_15270, CLOINNGCF_039832195_01455, CLOINNGCF_039832195_04485, CLOINNGCF_039832195_05440, CLOINNGCF_039832195_15265, CLOINNGCF_039832195_02100, CLOINNGCF_039832195_01460, CLOINNGCF_039832195_01450, CLOINNGCF_039832195_01440, CLOINNGCF_039832195_01445, CLOINNGCF_039832195_09450, CLOINNGCF_039832195_16100, CLOINNGCF_039832195_15260, CLOINNGCF_039832195_15250, CLOINNGCF_039832195_01475, CLOINNGCF_039832195_09395, CLOINNGCF_039832195_05145, CLOINNGCF_039832195_10800, CLOINNGCF_039832195_01435, CLOINNGCF_039832195_10880, CLOINNGCF_039832195_15255